Glycolysis / Gluconeogenesis - Bifidobacterium longum subsp. longum JCM 1217
KEGG pathway blm00010
Organism: Bifidobacterium longum subsp. longum JCM 1217 (Prokaryotes > Bacteria > Actinomycetota > Bifidobacterium)
Projected from a reference pathway through KEGG orthologs, so not all of it need apply to this organism.
Class: Metabolism > Carbohydrate metabolism

Glycolysis is the process of converting glucose into pyruvate and generating small amounts of ATP (energy) and NADH (reducing power). It is a central pathway that produces important precursor metabolites: six-carbon compounds of glucose-6P and fructose-6P and three-carbon compounds of glycerone-P, glyceraldehyde-3P, glycerate-3P, phosphoenolpyruvate, and pyruvate. Acetyl-CoA, another important precursor metabolite, is produced by oxidative decarboxylation of pyruvate. When the enzyme genes of this pathway are examined in completely sequenced genomes, the reaction steps of three-carbon compounds from glycerone-P to pyruvate form a conserved core module, which is found in almost all organisms and which sometimes contains operon structures in bacterial genomes. Gluconeogenesis is a synthesis pathway of glucose from noncarbohydrate precursors. It is essentially a reversal of glycolysis with minor variations of alternative paths.

Glycolysis, core module involving three-carbon compounds (module M00002, complete in this genome):
1. Glycerone phosphate <=> D-Glyceraldehyde 3-phosphate. D-Glyceraldehyde 3-phosphate <=> Glycerone phosphate (R01015, EC 5.3.1.1). Catalysed by triosephosphate isomerase (TIM): BLLJ_1103.
2. D-Glyceraldehyde 3-phosphate <=> 3-Phospho-D-glyceroyl phosphate. D-Glyceraldehyde 3-phosphate + Orthophosphate + NAD+ <=> 3-Phospho-D-glyceroyl phosphate + NADH + H+ (R01061, EC 1.2.1.12). Catalysed by glyceraldehyde 3-phosphate dehydrogenase (phosphorylating): BLLJ_1241.
3. 3-Phospho-D-glyceroyl phosphate <=> 3-Phospho-D-glycerate. ATP + 3-Phospho-D-glycerate <=> ADP + 3-Phospho-D-glyceroyl phosphate (R01512, EC 2.7.2.3). Catalysed by phosphoglycerate kinase: BLLJ_1104.
4. 3-Phospho-D-glycerate <=> 2-Phospho-D-glycerate. 2-Phospho-D-glycerate <=> 3-Phospho-D-glycerate (R01518, EC 5.4.2.11). Catalysed by 2,3-bisphosphoglycerate-dependent phosphoglycerate mutase: BLLJ_1152, BLLJ_1608.
5. 2-Phospho-D-glycerate <=> Phosphoenolpyruvate. 2-Phospho-D-glycerate <=> Phosphoenolpyruvate + H2O (R00658, EC 4.2.1.11). Catalysed by enolase 1/2/3: BLLJ_0600.
6. Phosphoenolpyruvate => Pyruvate. ATP + Pyruvate <=> ADP + Phosphoenolpyruvate (R00200, EC 2.7.1.40). Catalysed by pyruvate kinase: BLLJ_0633.

Glycolysis (Embden-Meyerhof pathway), glucose => pyruvate (module M00001, partly present):
1. alpha-D-Glucose => alpha-D-Glucose 6-phosphate. ATP + alpha-D-Glucose <=> ADP + alpha-D-Glucose 6-phosphate (R01786, EC 2.7.1.2). Catalysed by glucokinase: BLLJ_1262, BLLJ_1572. Alternatively: Polyphosphate + alpha-D-Glucose <=> Polyphosphate + alpha-D-Glucose 6-phosphate (R02189, EC 2.7.1.63). Catalysed by polyphosphate glucokinase: BLLJ_1402.
2. alpha-D-Glucose 6-phosphate <=> D-Fructose 6-phosphate (R13199, EC 5.3.1.9). Catalysed by glucose-6-phosphate isomerase: BLLJ_0335.
3. D-Fructose 6-phosphate => D-Fructose 1,6-bisphosphate. Reaction R00756 or R05805. No gene is listed for this step.
4. D-Fructose 1,6-bisphosphate <=> Glycerone phosphate + D-Glyceraldehyde 3-phosphate (R01068, EC 4.1.2.13). Catalysed by fructose-bisphosphate aldolase, class II: BLLJ_0094.
5. Glycerone phosphate <=> D-Glyceraldehyde 3-phosphate. Reaction R01015 (BLLJ_1103), as in step 1 of module M00002.
6. D-Glyceraldehyde 3-phosphate <=> 3-Phospho-D-glyceroyl phosphate. Reaction R01061 (BLLJ_1241), as in step 2 of module M00002.
7. 3-Phospho-D-glyceroyl phosphate <=> 3-Phospho-D-glycerate. Reaction R01512 (BLLJ_1104), as in step 3 of module M00002.
8. 3-Phospho-D-glycerate <=> 2-Phospho-D-glycerate. Reaction R01518 (BLLJ_1152, BLLJ_1608), as in step 4 of module M00002.
9. 2-Phospho-D-glycerate <=> Phosphoenolpyruvate. Reaction R00658 (BLLJ_0600), as in step 5 of module M00002.
10. Phosphoenolpyruvate => Pyruvate. Reaction R00200 (BLLJ_0633), as in step 6 of module M00002.

Further reactions:
  Enzyme N6-(dihydrolipoyl)lysine <=> Enzyme N6-(lipoyl)lysine. Enzyme N6-(dihydrolipoyl)lysine + NAD+ <=> Enzyme N6-(lipoyl)lysine + NADH + H+ (R07618, EC 1.8.1.4). Catalysed by dihydrolipoyl dehydrogenase: BLLJ_0550.
  alpha-D-Glucose <=> beta-D-Glucose (R01602, EC 5.1.3.3). Catalysed by aldose 1-epimerase: BLLJ_1244, BLLJ_1245.
  beta-D-Glucose => beta-D-Glucose 6-phosphate. ATP + beta-D-Glucose <=> ADP + beta-D-Glucose 6-phosphate (R01600, EC 2.7.1.2). Catalysed by glucokinase: BLLJ_1262, BLLJ_1572.
  beta-D-Glucose => beta-D-Glucose 6-phosphate. Polyphosphate + beta-D-Glucose <=> Polyphosphate + beta-D-Glucose 6-phosphate (R02187, EC 2.7.1.63). Catalysed by polyphosphate glucokinase: BLLJ_1402.
  alpha-D-Glucose 6-phosphate <=> beta-D-Glucose 6-phosphate (R02739, EC 5.1.3.15, 5.3.1.9). Catalysed by glucose-6-phosphate 1-epimerase: BLLJ_0163; glucose-6-phosphate isomerase: BLLJ_0335.
  alpha-D-Glucose 6-phosphate <=> beta-D-Fructose 6-phosphate (R02740, EC 5.3.1.9). Catalysed by glucose-6-phosphate isomerase: BLLJ_0335.
  Acetaldehyde <=> Acetate. Acetaldehyde + NAD+ + H2O <=> Acetate + NADH + H+ (R00710, EC 1.2.1.3). Catalysed by aldehyde dehydrogenase (NAD+): BLLJ_0488.
  (S)-Lactate <=> Pyruvate. (S)-Lactate + NAD+ <=> Pyruvate + NADH + H+ (R00703, EC 1.1.1.27). Catalysed by L-lactate dehydrogenase: BLLJ_1101, BLLJ_1290.
  Ethanol <=> Acetaldehyde. Ethanol + NAD+ <=> Acetaldehyde + NADH + H+ (R00754, EC 1.1.1.1). Catalysed by acetaldehyde dehydrogenase / alcohol dehydrogenase: BLLJ_1684; alcohol dehydrogenase, propanol-preferring: BLLJ_0809.
  D-Glucose 1-phosphate <=> alpha-D-Glucose 6-phosphate (R00959, EC 5.4.2.2). Catalysed by phosphoglucomutase: BLLJ_1633.

Modules complete in this genome:
  Glycolysis, core module involving three-carbon compounds (M00002)
